blankName (saezlab/metabo-usecases): Beta oxidation of unsaturated fatty acids (n-9) (mitochondrial)
Organism: an organism or community that the file does not name
21 reactions and 14 genes.

- (13Z)-docosenoyl-CoA + FAD -> FADH2 + trans,cis-2,13-docosadienoyl-CoA in the mitochondria. MAR03218 (EC 1.3.8.7, 1.3.8.8, 1.3.8.9, 1.3.99.-), encoded by Acad9 or Acadl or Acadm or Acadvl.
- H2O + trans,cis-2,13-docosadienoyl-CoA -> 3(S)-hydroxy-13-cis-docosenoyl-CoA in the mitochondria. MAR03219 (EC 4.2.1.17), encoded by Echs1 and Ehhadh and Hadha.
- 3(S)-hydroxy-13-cis-docosenoyl-CoA + NAD+ -> 3-oxo-13cis-docosenoyl-CoA + H+ + NADH in the mitochondria. MAR03220 (EC 1.1.1.35, 1.1.1.211), encoded by Hadh and Hadha and Hsd17b10.
- 3-oxo-13cis-docosenoyl-CoA + CoA -> (11Z)-eicosenoyl-CoA + acetyl-CoA in the mitochondria. MAR03221 (EC 2.3.1.16, 1.1.1.211), encoded by Acaa2 and Hadha and Hadhb.
- (11Z)-eicosenoyl-CoA + FAD -> FADH2 + trans,cis-2,11-eicosadienoyl-CoA in the mitochondria. MAR03222 (EC 1.3.8.7, 1.3.8.8, 1.3.8.9, 1.3.99.-), encoded by Acad9 or Acadl or Acadm or Acadvl.
- H2O + trans,cis-2,11-eicosadienoyl-CoA -> 3(S)-hydroxy-11-cis-eicosenoyl-CoA in the mitochondria. MAR03223 (EC 4.2.1.17), encoded by Echs1 and Ehhadh and Hadha.
- 3(S)-hydroxy-11-cis-eicosenoyl-CoA + NAD+ -> 3-oxo-11-cis-eicosenoyl-CoA + H+ + NADH in the mitochondria. MAR03224 (EC 1.1.1.35, 1.1.1.211), encoded by Hadh and Hadha and Hsd17b10.
- 3-oxo-11-cis-eicosenoyl-CoA + CoA -> acetyl-CoA + oleoyl-CoA in the mitochondria. MAR03225 (EC 2.3.1.16, 1.1.1.211), encoded by Acaa2 and Hadha and Hadhb.
- FAD + oleoyl-CoA -> FADH2 + trans,cis-octadeca-2,9-dienoyl-CoA in the mitochondria. MAR03226 (EC 1.3.8.7, 1.3.8.8, 1.3.8.9, 1.3.99.-), encoded by Acad9 or Acadl or Acadm or Acadvl.
- H2O + trans,cis-octadeca-2,9-dienoyl-CoA -> (S)-3-hydroxyoleyleoyl-CoA in the mitochondria. MAR03227 (EC 4.2.1.17), encoded by Echs1 and Ehhadh and Hadha.
- (S)-3-hydroxyoleyleoyl-CoA + NAD+ -> 3-oxooleoyl-CoA + H+ + NADH in the mitochondria. MAR03228 (EC 1.1.1.35, 1.1.1.211), encoded by Hadh and Hadha and Hsd17b10.
- 3-oxooleoyl-CoA + CoA -> 7-hexadecenoyl-CoA + acetyl-CoA in the mitochondria. MAR03229 (EC 2.3.1.16, 1.1.1.211), encoded by Acaa2 and Hadha and Hadhb.
- 7-hexadecenoyl-CoA + FAD -> FADH2 + trans,cis-hexadeca-2,7-dienoyl-CoA in the mitochondria. MAR03230 (EC 1.3.8.7, 1.3.8.8, 1.3.8.9, 1.3.99.-), encoded by Acad9 or Acadl or Acadm or Acadvl. PMID 1047780, 8973539, 11135616.
- H2O + trans,cis-hexadeca-2,7-dienoyl-CoA -> (S)-3-hydroxy-7-hexadecenoyl-CoA in the mitochondria. MAR03231 (EC 4.2.1.17), encoded by Echs1 and Ehhadh and Hadha. PMID 9920399, 10407780, 9568246, 7923814.
- (S)-3-hydroxy-7-hexadecenoyl-CoA + NAD+ -> 3-oxo-7-hexadecenoyl-CoA + H+ + NADH in the mitochondria. MAR03232 (EC 1.1.1.35, 1.1.1.211), encoded by Hadh and Hadha and Hsd17b10. PMID 7923814, 8319713, 11427448, 9920399.
- 3-oxo-7-hexadecenoyl-CoA + CoA -> 5-tetradecenoyl-CoA + acetyl-CoA in the mitochondria. MAR03233 (EC 2.3.1.16, 1.1.1.211), encoded by Acaa2 and Hadha and Hadhb. PMID 7923814, 9920399, 9568246.
- 5-tetradecenoyl-CoA + FAD -> FADH2 + trans,cis-myristo-2,5-dienoyl-CoA in the mitochondria. MAR03234 (EC 1.3.8.7, 1.3.8.8, 1.3.8.9, 1.3.99.-), encoded by Acad9 or Acadl or Acadm or Acadvl. PMID 1047780, 8973539, 11135616.
- H2O + trans,cis-myristo-2,5-dienoyl-CoA -> cis-(3S)-hydroxytetradec-5-enoyl-CoA in the mitochondria. MAR03235 (EC 4.2.1.17), encoded by Echs1 and Ehhadh and Hadha. PMID 9568246, 7923814, 9920399, 10407780.
- cis-(3S)-hydroxytetradec-5-enoyl-CoA + NAD+ -> 3-oxomyrist-5-enoyl-CoA + H+ + NADH in the mitochondria. MAR03236 (EC 1.1.1.35, 1.1.1.211), encoded by Hadh and Hadha and Hsd17b10. PMID 8319713, 11427448, 9920399, 7923814.
- 3-oxomyrist-5-enoyl-CoA + CoA -> (3Z)-dodecenoyl-CoA + acetyl-CoA in the mitochondria. MAR03237 (EC 2.3.1.16, 1.1.1.211), encoded by Acaa2 and Hadha and Hadhb. PMID 9920399, 9568246, 7923814.
- (2E)-dodecenoyl-CoA <-> (3Z)-dodecenoyl-CoA in the mitochondria. 3-cis-Dodecenoyl-CoA delta3-cis-delta2-trans-isomerase (EC 5.3.3.8, 5.3.3.-), encoded by Ech1 or Eci1 or Eci2. PMID 8486162.